Cardiolipin Biosynthesis CL(18:1(9Z)/16:1(9Z)/14:0/22:6(4Z,7Z,10Z,13Z,16Z,19Z)) (SMP0214232)

Organism: Homo sapiens
Category: Metabolite Pathway / Metabolic

Summary:
Cardiolipin (CL) is an important component of the inner mitochondrial membrane where it constitutes about 20% of the total lipid composition. It is essential for the optimal function of numerous enzymes that are involved in mitochondrial energy metabolism (Wikipedia). Cardiolipin biosynthesis occurs mainly in the mitochondria, but there also exists an alternative synthesis route for CDP-diacylglycerol that takes place in the endoplasmic reticulum. This second route may supplement this pathway. All membrane-localized enzymes are coloured dark green in the image. First, dihydroxyacetone phosphate (or glycerone phosphate) from glycolysis is used by the cytosolic enzyme glycerol-3-phosphate dehydrogenase [NAD(+)] to synthesize sn-glycerol 3-phosphate. Second, the mitochondrial outer membrane enzyme glycerol-3-phosphate acyltransferase esterifies an acyl-group to the sn-1 position of sn-glycerol 3-phosphate to form 1-acyl-sn-glycerol 3-phosphate (lysophosphatidic acid or LPA). Third, the enzyme 1-acyl-sn-glycerol-3-phosphate acyltransferase converts LPA into phosphatidic acid (PA or 1,2-diacyl-sn-glycerol 3-phosphate) by esterifying an acyl-group to the sn-2 position of the glycerol backbone. PA is then transferred to the inner mitochondrial membrane to continue cardiolipin synthesis. Fourth, magnesium-dependent phosphatidate cytidylyltransferase catalyzes the conversion of PA into CDP-diacylglycerol. Fifth, CDP-diacylglycerol--glycerol-3-phosphate 3-phosphatidyltransferase synthesizes phosphatidylglycerophosphate (PGP). Sixth, phosphatidylglycerophosphatase and protein-tyrosine phosphatase dephosphorylates PGP to form phosphatidylglycerol (PG). Last, cardiolipin synthase catalyzes the synthesis of cardiolipin by transferring a phosphatidyl group from a second CDP-diacylglycerol to PG. It requires a divalent metal cation cofactor.

Proteins:
Glycerol-3-phosphate dehydrogenase [NAD(+)], cytoplasmic (GPD1, P21695); 1-Acyl-sn-glycerol-3-phosphate acyltransferase epsilon (AGPAT5, Q9NUQ2); Phosphatidate cytidylyltransferase 2 (CDS2, O95674); CDP-diacylglycerol--glycerol-3-phosphate 3-phosphatidyltransferase, mitochondrial (PGS1, Q32NB8); Phosphatidylglycerophosphatase and protein-tyrosine phosphatase 1 (PTPMT1, Q8WUK0); Cardiolipin synthase (CRLS1, Q9UJA2); Glycerol-3-phosphate acyltransferase

Genes in the diagram:
GPAM

Metabolites:
CDP-DG(18:1(9Z)/16:1(9Z)); Coenzyme A; Cytidine monophosphate; Cytidine triphosphate; Dihydroxyacetone phosphate; Glycerol 3-phosphate; Hydrogen Ion; LysoPA(18:1(9Z)/0:0); NAD; NADH; Oleoyl-CoA; PA(18:1(9Z)/16:1(9Z)); Palmitoleyl-CoA; PG(16:0/16:0); PGP(18:1(9Z)/16:1(9Z)); Phosphate; Pyrophosphate; Water

Reactions among these elements:
1. Dihydroxyacetone phosphate + NADH => Glycerol 3-phosphate + NAD; enzyme: Glycerol-3-phosphate dehydrogenase [NAD(+)], cytoplasmic (GPD1)
2. Oleoyl-CoA + Glycerol 3-phosphate => Coenzyme A + LysoPA(18:1(9Z)/0:0); enzyme: Glycerol-3-phosphate acyltransferase (GPAM), glycerol-3-phosphate acyltransferase
3. LysoPA(18:1(9Z)/0:0) + Palmitoleyl-CoA => PA(18:1(9Z)/16:1(9Z)) + Coenzyme A; enzyme: 1-Acyl-sn-glycerol-3-phosphate acyltransferase epsilon (AGPAT5)
4. Cytidine triphosphate + PA(18:1(9Z)/16:1(9Z)) => Pyrophosphate + CDP-DG(18:1(9Z)/16:1(9Z)); enzyme: Phosphatidate cytidylyltransferase 2 (CDS2)
5. CDP-DG(18:1(9Z)/16:1(9Z)) + Glycerol 3-phosphate => PGP(18:1(9Z)/16:1(9Z)) + Cytidine monophosphate; enzyme: CDP-diacylglycerol--glycerol-3-phosphate 3-phosphatidyltransferase, mitochondrial (PGS1)

References:
PMID 16678169, PMID 21173190, PMID 22409430, PMID 18238778, PMID 24549054, PMID 7772607, PMID 14702039, PMID 17974005